biotin-carboxyl carrier protein assembly in an organism or community that the file does not name
Subsystem of B_producta (DriesClose/Validation-PaRMMoSaHN), a genome-scale metabolic model of an organism or community that the file does not name. It holds 6 reactions and 4 genes.

1. Acetyl-CoA carbon-dioxide ligase (rxn05321_c0), EC 2.1.3.15
   Acetyl-CoA + carboxybiotin -> Malonyl-CoA + BIOT  (cytosol)
   Genes: OCPOBL_03350

2. Biotin:CoA ligase (AMP-forming) (rxn00792_c0), EC 6.3.4.15
   ATP + BIOT -> PPi + Biotinyl-5-AMP  (cytosol)
   Genes: OCPOBL_20440

3. Biotinyl-5'-AMP:apo-[carboxylase] ligase (AMP-forming) (rxn06864_c0), EC 6.3.4.15
   Biotinyl-5-AMP + Apo-[carboxylase] -> H+ + AMP + Holo-[carboxylase]  (cytosol)
   Genes: OCPOBL_20440

4. biotin-carboxyl-carrier-protein:carbon-dioxide ligase (ADP-forming) (rxn06672_c0), EC 6.3.4.14
   ATP + H2CO3 + Holo-[carboxylase] -> Phosphate + H+ + ADP + Carboxybiotin-carboxyl-carrier protein  (cytosol)
   Genes: OCPOBL_02505 or OCPOBL_03345

5. Acetyl-CoA:carbon-dioxide ligase (ADP-forming) (rxn06673_c0), EC 2.1.3.15
   Acetyl-CoA + Carboxybiotin-carboxyl-carrier protein -> Malonyl-CoA + Holo-[carboxylase]  (cytosol)
   Genes: OCPOBL_03350

6. Biotin:apo-[acetyl-CoA:carbondioxide ligase (ADP-forming)] ligase (AMP-forming) (rxn06726_c0), EC 6.3.4.15
   ATP + BIOT + Apo-[acetyl-CoA carboxylase] -> PPi + H+ + AMP + Holo-[acetyl-CoA carboxylase]  (cytosol)
   Genes: OCPOBL_20440

Genes: OCPOBL_20440, OCPOBL_03350, OCPOBL_02505, OCPOBL_03345